Cardiolipin Biosynthesis CL(15:0/i-15:0/18:2(9Z,11Z)/25:0) (SMP0300941)

Organism: Mus musculus
Category: Metabolite Pathway / Metabolic

Summary
Cardiolipin (CL) is an important component of the inner mitochondrial membrane where it constitutes about 20% of the total lipid composition. It is essential for the optimal function of numerous enzymes that are involved in mitochondrial energy metabolism (Wikipedia). Cardiolipin biosynthesis occurs mainly in the mitochondria, but there also exists an alternative synthesis route for CDP-diacylglycerol that takes place in the endoplasmic reticulum. This second route may supplement this pathway. All membrane-localized enzymes are coloured dark green in the image. First, dihydroxyacetone phosphate (or glycerone phosphate) from glycolysis is used by the cytosolic enzyme glycerol-3-phosphate dehydrogenase [NAD(+)] to synthesize sn-glycerol 3-phosphate. Second, the mitochondrial outer membrane enzyme glycerol-3-phosphate acyltransferase esterifies an acyl-group to the sn-1 position of sn-glycerol 3-phosphate to form 1-acyl-sn-glycerol 3-phosphate (lysophosphatidic acid or LPA). Third, the enzyme 1-acyl-sn-glycerol-3-phosphate acyltransferase converts LPA into phosphatidic acid (PA or 1,2-diacyl-sn-glycerol 3-phosphate) by esterifying an acyl-group to the sn-2 position of the glycerol backbone. PA is then transferred to the inner mitochondrial membrane to continue cardiolipin synthesis. Fourth, magnesium-dependent phosphatidate cytidylyltransferase catalyzes the conversion of PA into CDP-diacylglycerol. Fifth, CDP-diacylglycerol--glycerol-3-phosphate 3-phosphatidyltransferase synthesizes phosphatidylglycerophosphate (PGP). Sixth, phosphatidylglycerophosphatase and protein-tyrosine phosphatase dephosphorylates PGP to form phosphatidylglycerol (PG). Last, cardiolipin synthase catalyzes the synthesis of cardiolipin by transferring a phosphatidyl group from a second CDP-diacylglycerol to PG. It requires a divalent metal cation cofactor.

Proteins
Glycerol-3-phosphate dehydrogenase [NAD(+)], cytoplasmic (Gpd1, P13707); Glycerol-3-phosphate dehydrogenase [NAD(+)], cytoplasmic (Gpd1, Q5DTS5); 1-Acyl-sn-glycerol-3-phosphate acyltransferase epsilon (Agpat5, Q9D1E8); 1-acyl-sn-glycerol-3-phosphate acyltransferase epsilon (Agpat5, Q8CGN6); Phosphatidate cytidylyltransferase 2 (Cds2, Q99L43); Phosphatidate cytidylyltransferase 2 (Cds2, Q6NSU1); CDP-diacylglycerol--glycerol-3-phosphate 3-phosphatidyltransferase, mitochondrial (Pgs1, Q8BHF7); CDP-diacylglycerol--glycerol-3-phosphate 3-phosphatidyltransferase, mitochondrial (Pgs1, Q8R4R7); Phosphatidylglycerophosphatase and protein-tyrosine phosphatase 1 (Ptpmt1, Q66GT5); Phosphatidylglycerophosphatase and protein-tyrosine phosphatase 1 (Ptpmt1, Q9D622); Glycerol-3-phosphate acyltransferase; Cardiolipin synthase

Genes in the diagram
Gpam, Crls1

Metabolites
CDP-DG(15:0/15:0); Coenzyme A; Cytidine monophosphate; Cytidine triphosphate; Dihydroxyacetone phosphate; Glycerol 3-phosphate; Hydrogen Ion; LysoPA(15:0/0:0); NAD; NADH; Oleoyl-CoA; PA(15:0/15:0); PG(16:0/16:0); PGP(15:0/15:0); Phosphate; Pyrophosphate; Tetradecanoyl-CoA ; Water

Reactions among these elements
1. Dihydroxyacetone phosphate + NADH => Glycerol 3-phosphate + NAD; enzyme: Glycerol-3-phosphate dehydrogenase [NAD(+)], cytoplasmic (Gpd1)
2. CDP-DG(15:0/15:0) + Glycerol 3-phosphate => PGP(15:0/15:0) + Cytidine monophosphate; enzyme: CDP-diacylglycerol--glycerol-3-phosphate 3-phosphatidyltransferase, mitochondrial

References
PMID 3027100, PMID 3755721, PMID 3015943, PMID 1721057, PMID 16682971, PMID 16141072